SRR9220310.asm1 (Gibbons-Lab/2021_microbiome_course_data): Redox Metabolism
Organism: an organism or community that the file does not name
4 reactions and 3 genes.
The model file names no subsystems; reactions are grouped by the subsystem or pathway that their identifiers have in BiGG, VMH, KEGG or MetaCyc, so a group may be only a fragment of its pathway.

1. Aldehyde dehydrogenase  formaldehyde  NAD, EC 1.2.1.46
   Formaldehyde + H2O + NAD+ -> Formate + 2 H+ + NADH  (cytosol)
   Genes: k141_44_27

2. Nitronate Monooxygenase
   Ethanolamine + Reduced FMN + O2 -> Acetaldehyde + FMN C17H19N4O9P + Nitrite + 6 H+  (cytosol)

3. CMCBTFL
   Carboxymycobactin T (R=8 carbon, final carbon is carboxyl group) [cytosol] + Iron (Fe3+) [extracellular space] -> Iron(III) chelated carboxymycobactin T (R=8 carbon, final carbon is carboxyl group) [cytosol]
   Genes: k141_22_30 and k141_84_125

4. CMCBTFU
   Iron(III) chelated carboxymycobactin T (R=8 carbon, final carbon is carboxyl group) -> Carboxymycobactin T (R=8 carbon, final carbon is carboxyl group) + Iron (Fe3+) + H+  (cytosol)
   Genes: k141_22_30 and k141_84_125